One subsystem of 115711.10 (emmamglass/PATHGENN), a genome-scale metabolic model of Chlamydia pneumoniae AR39: 10 reactions and 6 genes.
The model file names no subsystems; reactions are grouped by the subsystem or pathway that their identifiers have in BiGG, VMH, KEGG or MetaCyc, so a group may be only a fragment of its pathway.
Identifiers like cpn:CPn0265 are KEGG genes, often of other species, which seem to stand in for this genome's matching genes.

1. All-Trans-Octaprenyl-Diphosphate:4-Hydroxybenzoate 3-Octaprenyltransferase, EC 2.5.1.-, 2.5.1.39
   4-Hydroxybenzoate + Farnesylfarnesylgeraniol -> 3-Octaprenyl-4-hydroxybenzoate + PPi + H+  (cytosol)
   Genes: cpn:CPn0265

2. Polyisopentenylpyrolinate:4-hydroxybenzoate nonaprenyltransferase, EC 2.5.1.-, 2.5.1.39
   Polyprenyl diphosphate + 4-Hydroxybenzoate <-> 4-Hydroxy-3-polyprenylbenzoate + PPi + H+  (cytosol)
   Genes: cpn:CPn0265

3. 4-hydroxy-3-polyprenylbenzoate carboxy-lyase, EC 4.1.1.-
   2-Polyprenylphenol + CO2 <-> H+ + 4-Hydroxy-3-polyprenylbenzoate  (cytosol)
   Genes: cpn:CPn0264

4. R08588, EC 1.21.-.-
   Dehypoxanthine futalosine -> Cyclic de-hypoxanthine futalosine + 2 H+  (cytosol)
   Genes: dku:Desku_1548 or cpn:CPn0911

5. Tyrosine Transaminase, EC 2.6.1.1, 2.6.1.5, 2.6.1.57
   2-Oxoglutarate + L-Tyrosine <-> p-hydroxyphenylpyruvate + L-Glutamate  (cytosol)
   Genes: cpn:CPn0740

6. R08774, EC 2.1.1.201
   2-Polyprenyl-6-methoxy-1,4-benzoquinone + S-Adenosyl-L-methionine <-> 2-Polyprenyl-3-methyl-6-methoxy-1,4-benzoquinone + S-Adenosyl-homocysteine + H+  (cytosol)
   Genes: cpj:ubiE

7. S-Adenosyl-L-Methione:Demethylmenaquinone Methyltransferase, EC 2.1.1.163
   2dmmq7 + S-Adenosyl-L-methionine <-> mql7 + S-Adenosyl-homocysteine + H+  (cytosol)
   Genes: cpj:ubiE

8. S-adenosyl-L-methione:demethylmenaquinol methyltransferase, EC 2.1.1.163
   Demethylmenaquinol + S-Adenosyl-L-methionine <-> Menaquinol + S-Adenosyl-homocysteine + H+  (cytosol)
   Genes: cpj:ubiE

9. rxn03397_c, EC 2.1.1.201
   2-Octaprenyl-6-methoxy-1,4-benzoquinone + S-Adenosyl-L-methionine -> 2-Octaprenyl-3-methyl-6-methoxy-1,4-benzoquinone + S-Adenosyl-homocysteine + H+  (cytosol)
   Genes: cpj:ubiE

10. rxn04674, EC 2.1.1.163
   Demethylphylloquinone + S-Adenosyl-L-methionine -> Vitamin K1 + S-Adenosyl-homocysteine + H+  (cytosol)
   Genes: cpj:ubiE

Subsystem: Ubiquinone and other terpenoid-quinone biosynthesis